fluoroacetate and fluorothreonine biosynthesis in an organism or community that the file does not name
Subsystem of GCA_029023865.1 (dienerlab/2026_strain_course), a genome-scale metabolic model of an organism or community that the file does not name. It holds 11 reactions and 2 genes.

- Phosphate + Adenosine <=> Adenine + Ribose 1-phosphate in the cytosol. Adenosine:phosphate alpha-D-ribosyltransferase (EC 2.4.2.1), encoded by CP118969_1_1590.
- Phosphate + Deoxyadenosine <=> Adenine + deoxyribose-1-phosphate in the cytosol. Deoxyadenosine:orthophosphate ribosyltransferase (EC 2.4.2.1), encoded by CP118969_1_1590.
- Phosphate + Deoxyguanosine <=> Guanine + deoxyribose-1-phosphate in the cytosol. Deoxyguanosine:orthophosphate ribosyltransferase (EC 2.4.2.1), encoded by CP118969_1_1590 or CP118969_1_995.
- Phosphate + Guanosine <=> Ribose 1-phosphate + Guanine in the cytosol. guanosine:phosphate alpha-D-ribosyltransferase (EC 2.4.2.1), encoded by CP118969_1_1590.
- Phosphate + Inosine <=> Ribose 1-phosphate + HYXN in the cytosol. inosine:phosphate alpha-D-ribosyltransferase (EC 2.4.2.1), encoded by CP118969_1_1590.
- Phosphate + Deoxyinosine <=> HYXN + deoxyribose-1-phosphate in the cytosol. Deoxyinosine:orthophosphate ribosyltransferase (EC 2.4.2.1), encoded by CP118969_1_1590 or CP118969_1_995.
- Phosphate + Deoxyuridine <=> Uracil + deoxyribose-1-phosphate in the cytosol. deoxyuridine:orthophosphate 2-deoxy-D-ribosyltransferase (EC 2.4.2.1), encoded by CP118969_1_1590 or CP118969_1_995.
- Phosphate + Nebularine <=> Ribose 1-phosphate + Purine in the cytosol. purine-nucleoside:phosphate ribosyltransferase (EC 2.4.2.1), encoded by CP118969_1_1590.
- Phosphate + N-Ribosylnicotinamide => H+ + Ribose 1-phosphate + Nicotinamide in the cytosol. N-Ribosylnicotinamide:orthophosphate ribosyltransferase (EC 2.4.2.1), encoded by CP118969_1_1590.
- Phosphate + Nicotinate D-ribonucleoside => H+ + Ribose 1-phosphate + Niacin in the cytosol. Nicotinate D-ribonucleoside:orthophosphate ribosyltransferase (EC 2.4.2.1), encoded by CP118969_1_1590.
- Phosphate + Xanthosine => Ribose 1-phosphate + XAN in the cytosol. Xanthosine:orthophosphate ribosyltransferase (EC 2.4.2.1), encoded by CP118969_1_1590.